De Novo Triacylglycerol Biosynthesis TG(20:3(8Z,11Z,14Z)/20:4(5Z,8Z,11Z,14Z)/22:1(13Z)) (SMP0067966, PW068976)

Organism: Mus musculus
Category: Metabolic

Description
A triglyceride (TG, triacylglycerol, TAG, or triacylglyceride) is an ester derived from glycerol and three fatty acids. Triglycerides are the main constituents of body fat in humans and other animals, as well as vegetable fat. They are also present in the blood to enable the bidirectional transference of adipose fat and blood glucose from the liver, and are a major component of human skin oils (Wikipedia). De novo biosynthesis of triglycerides is also known as the phosphatidic acid pathway, and it is mainly associated with the liver and adipose tissue. All membrane-localized enzymes are coloured dark green in the image. First, dihydroxyacetone phosphate (or glycerone phosphate) from glycolysis is used by the cytosolic enzyme glycerol-3-phosphate dehydrogenase [NAD(+)] to synthesize sn-glycerol 3-phosphate. Second, the mitochondrial outer membrane enzyme glycerol-3-phosphate acyltransferase esterifies an acyl-group to the sn-1 position of sn-glycerol 3-phosphate to form 1-acyl-sn-glycerol 3-phosphate (lysophosphatidic acid or LPA). The next three steps are localized to the endoplasmic reticulum membrane. The enzyme 1-acyl-sn-glycerol-3-phosphate acyltransferase converts LPA into phosphatidic acid (1,2-diacyl-sn-glycerol 3-phosphate) by esterifying an acyl-group to the sn-2 position of the glycerol backbone. Next, magnesium-dependent phosphatidate phosphatase catalyzes the conversion of phosphatidic acid into diacylglycerol. Last, the enzyme diacylglycerol O-acyltransferase synthesizes triacylglycerol from diacylglycerol and a fatty acyl-CoA.

Reactions and transport
1. NADH + Dihydroxyacetone phosphate + Hydrogen Ion => NAD + Glycerol 3-phosphate; catalyst: Glycerol-3-phosphate dehydrogenase [NAD(+)], cytoplasmic (Gpd1)
2. Dihomo-gamma-Linolenoyl-CoA + Glycerol 3-phosphate => Coenzyme A + LPA(20:3(8Z,11Z,14Z)/0:0); catalyst: Glycerol-3-phosphate acyltransferase 1, mitochondrial (Gpam)
3. Transport: LPA(20:3(8Z,11Z,14Z)/0:0) [Mitochondrial Outer Membrane] => LPA(20:3(8Z,11Z,14Z)/0:0) [Endoplasmic Reticulum Membrane]
4. Arachidonyl-CoA + LPA(20:3(8Z,11Z,14Z)/0:0) => Coenzyme A + PA(20:3(8Z,11Z,14Z)/20:4(5Z,8Z,11Z,14Z)); catalyst: 1-acyl-sn-glycerol-3-phosphate acyltransferase beta (Agpat2)
5. PA(20:3(8Z,11Z,14Z)/20:4(5Z,8Z,11Z,14Z)) + Water => DG(20:3(8Z,11Z,14Z)/20:4(5Z,8Z,11Z,14Z)/0:0) + Phosphate; catalyst: Phosphatidate phosphatase LPIN1 (Lpin1)
6. DG(20:3(8Z,11Z,14Z)/20:4(5Z,8Z,11Z,14Z)/0:0) + Erucoyl-CoA => TG(20:3(8Z,11Z,14Z)/20:4(5Z,8Z,11Z,14Z)/22:1(13Z)) + Coenzyme A; catalyst: Diacylglycerol O-acyltransferase 1 (Dgat1)

Linked pathways
Glycolysis via Dihydroxyacetone phosphate

Proteins
Diacylglycerol O-acyltransferase 1 (Dgat1, Q9Z2A7); Glycerol-3-phosphate acyltransferase 1, mitochondrial (Gpam, Q61586); Phosphatidate phosphatase LPIN1 (Lpin1, Q91ZP3); 1-acyl-sn-glycerol-3-phosphate acyltransferase beta (Agpat2, Q8K3K7); Glycerol-3-phosphate dehydrogenase [NAD(+)], cytoplasmic (Gpd1, P13707)

Metabolites
Arachidonyl-CoA; Coenzyme A; DG(20:3(8Z,11Z,14Z)/20:4(5Z,8Z,11Z,14Z)/0:0); Dihomo-gamma-Linolenoyl-CoA; Dihydroxyacetone phosphate; Erucoyl-CoA; Glycerol 3-phosphate; Hydrogen Ion; LPA(20:3(8Z,11Z,14Z)/0:0); NAD; NADH; PA(20:3(8Z,11Z,14Z)/20:4(5Z,8Z,11Z,14Z)); Phosphate; TG(20:3(8Z,11Z,14Z)/20:4(5Z,8Z,11Z,14Z)/22:1(13Z)); Water